AGORA2 Streptococcus agalactiae STIR CD 22: Histidine metabolism
Organism: Streptococcus agalactiae STIR CD 22
13 reactions and 5 genes.

- ATP + 5-Phospho-alpha-D-ribose 1-diphosphate → Diphosphate + 1-(5-Phosphoribosyl)-ATP in the cytosol. ATP phosphoribosyltransferase (EC 2.4.2.17), no gene assigned.
- H2O + 1-(5-Phosphoribosyl)-ATP → H+ + Diphosphate + 1-(5-Phosphoribosyl)-AMP in the cytosol. phosphoribosyl-ATP pyrophosphatase (EC 3.6.1.31), no gene assigned.
- H2O + 1-(5-Phosphoribosyl)-AMP → 1-(5-Phosphoribosyl)-5-[(5-phosphoribosylamino)methylideneamino]imidazole-4-carboxamide in the cytosol. phosphoribosyl-AMP cyclohydrolase (EC 3.5.4.19), no gene assigned.
- 1-(5-Phosphoribosyl)-5-[(5-phosphoribosylamino)methylideneamino]imidazole-4-carboxamide ⇌ 5-[(5-phospho-1-deoxyribulos-1-ylamino)methylideneamino]-1-(5-phosphoribosyl)imidazole-4-carboxamide in the cytosol. 1-(5-phosphoribosyl)-5-[(5-phosphoribosylamino)methylideneamino)imidazole-4-carboxamide isomerase (EC 5.3.1.16), no gene assigned.
- L-glutamine + 5-[(5-phospho-1-deoxyribulos-1-ylamino)methylideneamino]-1-(5-phosphoribosyl)imidazole-4-carboxamide → 5-Amino-1-(5-Phospho-D-ribosyl)imidazole-4-carboxamide + D-erythro-1-(Imidazol-4-yl)glycerol 3-phosphate + L-glutamate + H+ in the cytosol. Imidazole-glycerol-3-phosphate synthase (EC 2.4.2.-), no gene assigned.
- D-erythro-1-(Imidazol-4-yl)glycerol 3-phosphate → H2O + 3-(Imidazol-4-yl)-2-oxopropyl phosphate in the cytosol. imidazoleglycerol-phosphate dehydratase (EC 4.2.1.19), no gene assigned.
- 2-Oxoglutarate + L-Histidinol phosphate ⇌ L-glutamate + 3-(Imidazol-4-yl)-2-oxopropyl phosphate in the cytosol. Histidinol-phosphate aminotransferase (EC 2.6.1.9), no gene assigned.
- N-Formimidoyl-L-glutamate + H2O + H+ → Formamide + L-glutamate in the cytosol. formimidoylglutamase (EC 3.5.3.8), encoded by SAG0126_RS117685.
- H2O + L-Histidinol phosphate → L-Histidinol + phosphate in the cytosol. histidinol-phosphatase (EC 3.1.3.15), no gene assigned.
- H2O + L-Histidinol + 2 NAD+ → 3 H+ + L-histidine + 2 NADH in the cytosol. histidinol dehydrogenase (EC 1.1.1.23), no gene assigned.
- H+ + L-histidine → CO2 + Histamine in the cytosol. Histidine Decarboxylase (EC 4.1.1.22, 4.1.1.28), encoded by WP_000019270.1 or SAG0126_RS113715.
- H2O + imidazole-4-acetaldehyde + NAD+ → 2 H+ + imidazol-4-ylacetate + NADH in the cytosol. Imidazole Acetaldeyde Dehydrogenase (EC 1.2.1.3), encoded by WP_000323650.1.
- H2O + N-Formyl-L-aspartate ⇌ L-aspartate + Formate in the cytosol. N-Formyl-L-aspartate amidohydrolase, encoded by SAG0126_RS119210.